bc1016 (lanl/metconsin): Lysine biosynthesis
Organism: an organism or community that the file does not name
3 reactions.
The model file names no subsystems; reactions are grouped by the subsystem or pathway that their identifiers have in BiGG, VMH, KEGG or MetaCyc, so a group may be only a fragment of its pathway.

reaction | equation | compartment | EC | gene rule | PMID
rxn03012_c0: rxn03012 | L-2-Amino-6-oxopimelate -> H2O + H+ + tetrahydrodipicolinate | cytosol | 3.5.99.- | - | -
rxn02011_c0: UDP-N-acetylmuramoyl-L-alanyl-D-glutamate:(L)-meso-2,6-diaminoheptanedioate gamma-ligase (ADP-forming) | meso-2,6-Diaminopimelate + UDP-N-acetylmuramoyl-L-alanyl-D-glutamate + ATP -> UDP-N-acetylmuramoyl-L-alanyl-D-gamma-glutamyl-meso-2-6-diaminopimelate + Phosphate + ADP + H+ | cytosol | 6.3.2.13 | - | -
rxn03164_c0: UDP-N-acetylmuramoyl-L-alanyl-D-glutamyl-meso-2,6-diaminoheptanedioate:D-alanyl-D-alanine ligase(ADP-forming) | ATP + UDP-N-acetylmuramoyl-L-alanyl-D-gamma-glutamyl-meso-2-6-diaminopimelate + Ala-Ala -> H+ + Phosphate + ADP + UDP-N-acetylmuramoyl-L-alanyl-D-glutamyl-6-carboxy-L-lysyl-D-alanyl- D-alanine | cytosol | 6.3.2.10, 6.3.2.15 | - | -